bin_148 (David-Lee86/min-com-choc): CDP-diacylglycerol biosynthesis II
Organism: an organism or community that the file does not name
4 reactions and 8 genes.

1. sn-Glycerol-3-phosphate:NAD+ 2-oxidoreductase (GLYC3PDEHYDROGBIOSYN-RXN)
   glycerone phosphate + NAD(P)H + H+ -> sn-glycerol 3-phosphate + NAD(P)+  (cytosol)
   Genes: bin_148_contig14_166833_167792_-

2. Glycerol-3-phosphate O-acyltransferase (RXN-10462)
   an acyl-[acyl-carrier protein] + sn-glycerol 3-phosphate -> a 2-lysophosphatidate + a soluble [acyl-carrier protein]  (cytosol)
   Genes: (bin_148_contig6_333697_334341_+) or (bin_148_contig18_113030_113803_-) or (bin_148_contig18_112698_113027_-)

3. 1-acylglycerol-3-phosphate O-acyltransferase (1-ACYLGLYCEROL-3-P-ACYLTRANSFER-RXN)
   an acyl-[acyl-carrier protein] + a 2-lysophosphatidate -> a phosphatidate + a soluble [acyl-carrier protein]  (cytosol)
   Genes: (bin_148_contig5_210277_211356_+) or (bin_148_contig6_313379_314182_-)

4. CDP diglyceride pyrophosphorylase (CDPDIGLYSYN-RXN)
   CTP + a phosphatidate + H+ -> a CDP-diacylglycerol + diphosphate  (cytosol)
   Genes: (bin_148_contig9_21883_22254_-) or (bin_148_contig9_21422_21883_-)